One subsystem of Reduced_model_CF_WT_P2_Bio142 (LewisLabUCSD/iCHO3K), a genome-scale metabolic model of an organism or community that the file does not name: 36 reactions and 75 genes.

reaction | equation | compartment | EC | gene rule | PMID
alcohol dehydrogenase, reversible rxn (ethanol -> acetaldehyde) | NAD+ + ethanol -> H+ + NADH + acetaldehyde | cytosol | - | LOC100756617 or Adh7 or LOC100760081 or LOC100767061 or LOC100767633 or Adh5 or LOC100773005 or LOC100766767 | -
aldehyde dehydrogenase (acetaldehyde, NAD) | h2o + NAD+ + acetaldehyde -> 2 H+ + NADH + acetate | cytosol | 1.2.1.3, 1.2.1.5 | LOC100755596 or LOC100757371 or Aldh3b2 or Aldh7a1 or LOC100757658 or Aldh9a1 or LOC100756470 or LOC100761706 or Aldh1a2 or Aldh1a3 or LOC100768367 or LOC100768654 or Aldh16a1 | -
acetyl-CoA synthetase | atp c10h12n5o13p3 + acetate + CoA -> amp c10h12n5o7p + diphosphate + acetyl-coa | cytosol | 6.2.1.1 | Acss2 | -
alcohol dehydrogenase (ethanol, NADP), reversible reaction | NADP+ + ethanol -> H+ + NADPH + acetaldehyde | cytosol | - | Akr1a1 | -
catalase A, peroxisomal (ethanol) | hydrogen peroxide + ethanol -> 2 h2o + acetaldehyde | peroxisome | 1.11.1.6 | Cat | -
hexokinase (D-glucose:ATP) | atp c10h12n5o13p3 + d-glucose -> H+ + adp c10h12n5o10p2 + d-glucose 6-phosphate | cytosol | 2.7.1.1, 2.7.1.2 | Gck or Hk1 or Hk2 or Hk3 or Hkdc1 | -
Alpha-D-Glucose 6-Phosphate Ketol-Isomerase | beta-d-glucose-6-phosphate <-> d-glucose 6-phosphate | cytosol | - | Gpi | -
glucose-6-phosphate isomerase | d-glucose 6-phosphate <-> d-fructose 6-phosphate | cytosol | 5.3.1.9 | Gpi | -
Beta-D-Glucose 6-Phosphate Ketol-Isomerase | beta-d-glucose-6-phosphate <-> d-fructose 6-phosphate | cytosol | - | Gpi | -
phosphofructokinase | atp c10h12n5o13p3 + d-fructose 6-phosphate -> H+ + adp c10h12n5o10p2 + d-fructose 1,6-bisphosphate | cytosol | 2.7.1.11 | Pfkp or Pfkl or Pfkm or (Pfkp and Pfkl) or (Pfkp and Pfkm) or (Pfkm and Pfkl) | -
fructose-bisphosphate aldolase | d-fructose 1,6-bisphosphate <-> dihydroxyacetone phosphate + glyceraldehyde 3-phosphate | cytosol | 4.1.2.13 | Aldoa or Aldoc or Aldob or LOC100753853 | -
triose-phosphate isomerase | dihydroxyacetone phosphate <-> glyceraldehyde 3-phosphate | cytosol | 5.3.1.1 | Tpi1 | -
glyceraldehyde-3-phosphate dehydrogenase | NAD+ + phosphate + glyceraldehyde 3-phosphate <-> H+ + NADH + 3-phospho-d-glyceroyl phosphate | cytosol | 1.2.1.12, 1.2.1.59 | Gapdh or Gapdhs or LOC100759100 | -
Diphosphoglyceromutase | 3-phospho-d-glyceroyl phosphate <-> H+ + 2 3 disphospho d glycerate c3h3o10p2 | cytosol | 5.4.2.4 | Pgam1 or LOC100770062 or Pgam2 or Bpgm | -
2,3-bisphosphoglycerate 3-phosphatase | h2o + 2 3 disphospho d glycerate c3h3o10p2 -> phosphate + d-glycerate 2-phosphate | cytosol | - | Minpp1 | -
enolase | d-glycerate 2-phosphate <-> h2o + phosphoenolpyruvate | cytosol | 4.2.1.11 | LOC100750346 or Eno3 or LOC100752856 or Eno2 or LOC100766078 or Eno4 or LOC113830659 | -
pyruvate kinase | H+ + adp c10h12n5o10p2 + phosphoenolpyruvate -> atp c10h12n5o13p3 + pyruvate | cytosol | 2.7.1.40 | Pklr or Pkm or LOC100774420 | -
L-lactate dehydrogenase | NAD+ + (s)-lactate <-> H+ + NADH + pyruvate | cytosol | 1.1.1.27 | Ldha or LOC100751672 or Ldhb or LOC100770821 or LOC100764142 | -
GTP:pyruvate O2-phosphotransferase Purine metabolism EC:2.7.1.40 | H+ + gdp c10h12n5o11p2 + phosphoenolpyruvate -> pyruvate + gtp c10h12n5o14p3 | cytosol | - | Pklr or Pkm or LOC100774420 | -
CTP:pyruvate O2-phosphotransferase EC:2.7.1.40 | H+ + phosphoenolpyruvate + cdp c9h12n3o11p2 -> pyruvate + ctp c9h12n3o14p3 | cytosol | - | Pklr or Pkm or LOC100774420 | -
Pyruvate kinase(2) | H+ + udp c9h11n2o12p2 + phosphoenolpyruvate -> pyruvate + Uridine 5'-triphosphate | cytosol | - | Pklr or Pkm or LOC100774420 | -
Pyruvate kinase (dATP) | H+ + phosphoenolpyruvate + dadp c10h12n5o9p2 -> pyruvate + datp c10h12n5o12p3 | cytosol | 2.7.1.40 | Pklr or Pkm or LOC100774420 | -
Glycolysis / Glyconeogenesis EC:2.7.1.1 | d-glucose + datp c10h12n5o12p3 -> H+ + d-glucose 6-phosphate + dadp c10h12n5o9p2 | cytosol | 2.7.1.1, 2.7.1.2 | Gck or Hk1 or Hk2 or Hk3 or Hkdc1 | -
phosphoglucomutase | d-glucose 1-phosphate <-> d-glucose 6-phosphate | cytosol | 5.4.2.2, 5.4.2.5, 5.4.2.8 | Pgm1 or Pgm2 or Pgm5 | -
Pyruvate kinase (dGTP) | H+ + phosphoenolpyruvate + dgdp c10h12n5o10p2 -> pyruvate + dgtp c10h12n5o13p3 | cytosol | - | Pklr or Pkm or LOC100774420 | -
phosphoglycerate mutase | d-glycerate 2-phosphate <-> 3-phospho-d-glycerate | cytosol | 5.4.2.1, 5.4.2.11, 5.4.2.12 | Pgam1 or LOC100770062 or Pgam2 or Bpgm | -
phosphoglycerate kinase | atp c10h12n5o13p3 + 3-phospho-d-glycerate <-> adp c10h12n5o10p2 + 3-phospho-d-glyceroyl phosphate | cytosol | 2.7.2.3 | Pgk1 or Pgk2 or LOC113836728 | -
Diphosphoglycerate phosphatase | h2o + 2 3 disphospho d glycerate c3h3o10p2 -> phosphate + 3-phospho-d-glycerate | cytosol | - | Pgam1 or LOC100770062 or Pgam2 or Bpgm | -
(S)-Lactate:NAD+ oxidoreductase Glycolysis / Gluconeogenesis / Pyruvate metabolism EC:1.1.1.27 | NAD+ + (s)-lactate <-> pyruvate + H+ + NADH | peroxisome | 1.1.1.27 | Ldha or Ldhb or LOC100770821 or LOC100764142 | -
glycerol-3-phosphate dehydrogenase (NAD), peroxisome | NAD+ + glycerol 3-phosphate <-> H+ + NADH + dihydroxyacetone phosphate | peroxisome | 1.1.1.8, 1.1.1.94 | Gpd1 or LOC100768514 or Gpd1l | -
Glycolysis / Glyconeogenesis EC:2.7.1.1 | d-glucose + itp c10h11n4o14p3 -> H+ + d-glucose 6-phosphate + idp c10h11n4o11p2 | cytosol | 2.7.1.1 | Gck or Hk1 or Hk2 or Hk3 or Hkdc1 | -
D-Glucose 1-Epimerase | d-glucose <-> beta-d-glucose | cytosol | - | Galm | -
Hexokinase (Beta D-glucose:ATP) | atp c10h12n5o13p3 + beta-d-glucose -> H+ + adp c10h12n5o10p2 + beta-d-glucose-6-phosphate | cytosol | - | Gck or Hk1 or Hk2 or Hk3 or Hkdc1 | -
ADP-dependent glucokinase | adp c10h12n5o10p2 + d-glucose -> H+ + amp c10h12n5o7p + d-glucose 6-phosphate | endoplasmic reticulum | - | Adpgk | -
glucose-6-phosphate phosphatase, edoplasmic reticular | h2o + d-glucose 6-phosphate -> d-glucose + phosphate | endoplasmic reticulum | 3.1.3.58, 3.1.3.9 | G6pc2 or G6pc1 or G6pc3 | -
Carbamoyl phosphate phosphotransferase, endoplasmic reticulum | H+ + d-glucose + carbamoyl phosphate -> co2 + d-glucose 6-phosphate + ammonium | endoplasmic reticulum | - | G6pc1 or G6pc2 or G6pc3 | -

Subsystem: GLYCOLYSIS/GLUCONEOGENESIS